One subsystem of Lactobacillus plantarum strain Nizo1839 (Tjmoutinho/Lactobacillus), a genome-scale metabolic model of Lactiplantibacillus plantarum: 7 reactions and 7 genes.
The model file names no subsystems; reactions are grouped by the subsystem or pathway that their identifiers have in BiGG, VMH, KEGG or MetaCyc, so a group may be only a fragment of its pathway.

- NAD + Glycerate <-> NADH + H+ + Tartronate semialdehyde in the cytosol. (R)-Glycerate:NAD+ oxidoreductase (EC 1.1.1.60), encoded by 1590_._229_._peg_._1880 or 1590_._229_._peg_._1880.
- NADP + Glycerate <-> NADPH + H+ + Tartronate semialdehyde in the cytosol. (R)-Glycerate:NADP+ oxidoreductase (EC 1.1.1.60), encoded by 1590_._229_._peg_._1880 or 1590_._229_._peg_._1880.
- Tartrate -> H2O + Oxaloacetate in the cytosol. (R,R)-tartrate hydro-lyase (oxaloacetate-forming) (EC 4.2.1.32), encoded by 1590_._229_._peg_._71 or 1590_._229_._peg_._70.
- NADP + Glycolate <-> NADPH + Glyoxalate + H+ in the cytosol. Glycolate:NADP+ oxidoreductase (EC 1.1.1.26, 1.1.1.79), encoded by 1590_._229_._peg_._320 and 1590_._229_._peg_._320.
- NAD + Glycolate <-> NADH + Glyoxalate + H+ in the cytosol. Glycolate:NAD+ oxidoreductase (EC 1.1.1.26, 1.1.1.29, 1.1.99.14), encoded by (1590_._229_._peg_._320 and 1590_._229_._peg_._320) or 1590_._229_._peg_._320.
- NAD + Glycine + Tetrahydrofolate <-> NADH + CO2 + NH3 + 5-10-Methylenetetrahydrofolate in the cytosol. glycine synthase (EC 1.4.4.2, 1.8.1.4, 2.1.2.10), encoded by 1590_._229_._peg_._2007.
- H+ + Hydroxypyruvate <-> CO2 + Glycolaldehyde in the cytosol. hydroxypyruvate carboxy-lyase (glycolaldehyde-forming) (EC 4.1.1.40), encoded by 1590_._229_._peg_._1803 or 1590_._229_._peg_._450.

Subsystem: Glyoxylate and dicarboxylate metabolism